lane121s003964_megahit (franciscozorrilla/soil_auxo): Cysteine Metabolism
Organism: an organism or community that the file does not name
14 reactions and 16 genes.
The model file names no subsystems; reactions are grouped by the subsystem or pathway that their identifiers have in BiGG, VMH, KEGG or MetaCyc, so a group may be only a fragment of its pathway.

- Adenosine 5'-phosphosulfate + ATP → ADP + H+ + 3'-Phosphoadenylyl sulfate in the cytosol. Adenylyl-sulfate kinase (EC 2.7.1.25), encoded by k141_73_flag_0_multi_308_3876_len_1381611_1212.
- 3'-Phosphoadenylyl sulfate + Reduced thioredoxin → 2 H+ + Adenosine 3',5'-bisphosphate + Sulfite + Oxidized thioredoxin in the cytosol. Phosphoadenylyl-sulfate reductase (thioredoxin) (EC 1.8.4.8), encoded by k141_32_flag_0_multi_1022_6821_len_14303_5 or k141_37_flag_0_multi_311_3333_len_968611_76 or k141_73_flag_0_multi_308_3876_len_1381611_1214 or k141_73_flag_0_multi_308_3876_len_1381611_262.
- H2O + Adenosine 3',5'-bisphosphate → AMP + Phosphate in the cytosol. 3',5'-bisphosphate nucleotidase (EC 3.1.3.7, 3.1.3.97), no gene assigned.
- Cys Gly + H2O → L-Cysteine + Glycine in the cytosol. Alanyl aminopeptidase (cys-gly) (EC 3.4.11.1, 3.4.11.2, 3.4.11.23, 3.4.13.-, 3.4.13.18), encoded by k141_73_flag_0_multi_308_3876_len_1381611_535 or k141_73_flag_0_multi_308_3876_len_1381611_747 or k141_77_flag_1_multi_352_9859_len_598219_479.
- L-Cysteine + H2O → Hydrogen sulfide + Ammonium + Pyruvate in the cytosol. Cysteine Desulfhydrase (EC 4.4.1.1, 4.4.1.28, 4.4.1.8), encoded by k141_59_flag_0_multi_321_9768_len_331806_82.
- O-Acetyl-L-serine + Hydrogen sulfide → Acetate + L-Cysteine + H+ in the cytosol. Cysteine synthase (EC 2.5.1.47, 2.5.1.65), encoded by k141_37_flag_0_multi_311_3333_len_968611_227 or k141_77_flag_1_multi_352_9859_len_598219_432.
- L-Cysteine ⇌ L-Alanine + Sulfur in the cytosol. Cysteine desulfurase, encoded by k141_73_flag_0_multi_308_3876_len_1381611_535.
- 2-Oxoglutarate + L-Cysteine → L-Glutamate + Mercaptopyruvate in the cytosol. Cysteine transaminase (EC 2.6.1.1, 2.6.1.3), no gene assigned.
- Hydrogen cyanide + Mercaptopyruvate → H+ + Pyruvate + Thiocyanate in the cytosol. 3-mercaptopyruvate sulfurtransferase (EC 2.8.1.2), encoded by k141_73_flag_0_multi_308_3876_len_1381611_918.
- O-Acetyl-L-serine + Hydrogen sulfide → Acetate + L-Cysteine + H+ in the cytosol. Cysteine synthase (EC 2.5.1.47, 2.5.1.65), encoded by k141_52_flag_0_multi_355_8391_len_53096_7.
- Acetyl-CoA + L-Serine ⇌ O-Acetyl-L-serine + CoA in the cytosol. Serine O-acetyltransferase (EC 2.3.1.30), encoded by k141_36_flag_0_multi_354_8555_len_58946_61 or k141_37_flag_0_multi_311_3333_len_968611_298.
- O-Acetyl-L-serine + Reduced thioredoxin + Thiosulfate → Acetate + L-Cysteine + H+ + Sulfite + Oxidized thioredoxin in the cytosol. Cysteine synthase  Thiosulfate (EC 2.5.1.47, 2.5.1.49, 4.2.99.8), encoded by k141_52_flag_0_multi_355_8391_len_53096_7.
- O-Acetyl-L-serine + Thiosulfate → Acetate + S-Sulfo-L-cysteine in the cytosol. O-acetyl-L-serine sulfhydrylase (EC 2.5.1.47), encoded by k141_37_flag_0_multi_311_3333_len_968611_187 or k141_52_flag_0_multi_355_8391_len_53096_7.
- 2 Reduced glutathione + S-Sulfo-L-cysteine → L-Cysteine + Oxidized glutathione + H+ + Sulfite in the cytosol. S-sulfo-L-cysteine sulfite lyase, no gene assigned.

Genes: k141_73_flag_0_multi_308_3876_len_1381611_1212, k141_52_flag_0_multi_355_8391_len_53096_7, k141_73_flag_0_multi_308_3876_len_1381611_535, k141_73_flag_0_multi_308_3876_len_1381611_747, k141_77_flag_1_multi_352_9859_len_598219_479, k141_59_flag_0_multi_321_9768_len_331806_82, k141_37_flag_0_multi_311_3333_len_968611_227, k141_77_flag_1_multi_352_9859_len_598219_432, k141_73_flag_0_multi_308_3876_len_1381611_918, k141_32_flag_0_multi_1022_6821_len_14303_5, k141_37_flag_0_multi_311_3333_len_968611_76, k141_73_flag_0_multi_308_3876_len_1381611_1214, k141_73_flag_0_multi_308_3876_len_1381611_262, k141_36_flag_0_multi_354_8555_len_58946_61, k141_37_flag_0_multi_311_3333_len_968611_298, k141_37_flag_0_multi_311_3333_len_968611_187